PlantCoreMetabolism v1.3.0 (cropsinsilico/tissue-specific-FBA-models): Phosphatidylglycerolbiosynthesis
Organism: Zea mays
6 reactions and 26 genes.

1. CDPDIGLYSYN-RXN:phosphatidate cytidylyltransferase, EC 2.7.7.41
   0.34 H+ + 0.79 CTP + L-PHOSPHATIDATE + 0.21 CTP => CDPDIACYLGLYCEROL + 0.45 bPPI + 0.55 PPi  (plastid)
   Genes: Zm00001d020000 or Zm00001d007860 or Zm00001d029874 or Zm00001d028795 or Zm00001d043401 or Zm00001d012701 or Zm00001d005587 or Zm00001d053957 or Zm00001d032730 or Zm00001d015103 or Zm00001d053101 or Zm00001d025183 or Zm00001d035813

2. PHOSPHAGLYPSYN-RXN:Phosphatidylglycerol phosphate synthase, EC 2.7.8.5
   CDPDIACYLGLYCEROL + GLYCEROL-3P => 0.97 H+ + 0.97 L-1-PHOSPHATIDYL-GLYCEROL-P + CMP + 0.03 L-1-PHOSPHATIDYL-GLYCEROL-P  (plastid)
   Genes: Zm00001d047763 or Zm00001d053024 or Zm00001d024529 or Zm00001d043228 or Zm00001d028698 or Zm00001d002367

3. PGPPHOSPHA-RXN:Phosphatidylglycerophosphate phosphatase, EC 3.1.3.27
   0.03 L-1-PHOSPHATIDYL-GLYCEROL-P + H2O + 0.97 L-1-PHOSPHATIDYL-GLYCEROL-P => 0.03 H+ + L-1-PHOSPHATIDYL-GLYCEROL + Pi  (plastid)
   Genes: Zm00001d045324 or Zm00001d043207 or Zm00001d000029 or Zm00001d025213 or Zm00001d004913 or Zm00001d038779 or Zm00001d043527

4. CDPDIGLYSYN-RXN:phosphatidate cytidylyltransferase, EC 2.7.7.41
   0.34 H+ + 0.79 CTP + L-PHOSPHATIDATE + 0.21 CTP => CDPDIACYLGLYCEROL + 0.45 PPI + 0.55 PPi  (mitochondrion)
   Genes: Zm00001d020000 or Zm00001d007860 or Zm00001d029874 or Zm00001d028795 or Zm00001d043401 or Zm00001d012701 or Zm00001d005587 or Zm00001d053957 or Zm00001d032730 or Zm00001d015103 or Zm00001d053101 or Zm00001d025183 or Zm00001d035813

5. PHOSPHAGLYPSYN-RXN:Phosphatidylglycerol phosphate synthase, EC 2.7.8.5
   CDPDIACYLGLYCEROL + GLYCEROL-3P => 0.97 L-1-PHOSPHATIDYL-GLYCEROL-P + 0.97 H+ + 0.03 L-1-PHOSPHATIDYL-GLYCEROL-P + CMP  (mitochondrion)
   Genes: Zm00001d047763 or Zm00001d053024 or Zm00001d024529 or Zm00001d043228 or Zm00001d028698 or Zm00001d002367

6. PGPPHOSPHA-RXN:Phosphatidylglycerophosphate phosphatase, EC 3.1.3.27
   0.97 L-1-PHOSPHATIDYL-GLYCEROL-P + 0.03 L-1-PHOSPHATIDYL-GLYCEROL-P + H2O => Pi + 0.03 H+ + L-1-PHOSPHATIDYL-GLYCEROL  (mitochondrion)
   Genes: Zm00001d045324 or Zm00001d043207 or Zm00001d000029 or Zm00001d025213 or Zm00001d004913 or Zm00001d038779 or Zm00001d043527